One subsystem of Path2Models BMID000000140881, a genome-scale metabolic model of Ilyobacter polytropus (strain DSM 2926 / CuHBu1): 3 reactions and 3 genes.
The model assigns no subsystems; reactions are grouped by the KEGG pathway of their KEGG reaction, so a group may be only a fragment of its pathway. Arrows are two-way because the pipeline did not curate directions.

- H(+) + glycolate + Cl(-) <=> chloroacetate + H2O in the intracellular. Chloroacetic acid halidohydrolase (EC 3.8.1.10, 3.8.1.2, 3.8.1.3, 3.8.1.9), encoded by Ilyop_2468 or MetaCyc_GJ9I_2557_MONOMER.
- H2O + trans-dienelactone <=> H(+) + maleylacetate in the intracellular. 4-carboxymethylenebut-2-en-4-olide lactonohydrolase (EC 3.1.1.45), encoded by MetaCyc_GJ9I_2786_MONOMER.
- H2O + 4-carboxylatomethylenebut-2-en-4-olide <=> H(+) + maleylacetate in the intracellular. 4-Carboxymethylenebut-2-en-4-olide lactonohydrolase (EC 3.1.1.45), encoded by MetaCyc_GJ9I_2786_MONOMER.

Subsystem: Chlorocyclohexane and chlorobenzene degradation